One subsystem of Path2Models BMID000000142139, a genome-scale metabolic model of Cronobacter sakazakii SP291: 27 reactions and 45 genes.
The model assigns no subsystems; reactions are grouped by the KEGG pathway of their KEGG reaction, so a group may be only a fragment of its pathway. Arrows are two-way because the pipeline did not curate directions.

1. D-fructose-1,6-bisphosphate D-glyceraldehyde-3-phosphate-lyase (glycerone-phosphate-forming), EC 4.1.2.13
   D-fructofuranose 1,6-bisphosphate(4-) ⇌ D-glyceraldehyde 3-phosphate + glycerone phosphate  (intracellular)
   Genes: CSSP291_02105 or CSSP291_05410

2. ATP:glycerone phosphotransferase, EC 2.7.1.29
   H(+) + ADP + glycerone phosphate ⇌ ATP + glycerone  (intracellular)
   Genes: CSSP291_16070

3. ATP:D-fructose-6-phosphate 1-phosphotransferase, EC 2.7.1.11
   H(+) + D-fructofuranose 1,6-bisphosphate(4-) + ADP ⇌ ATP + beta-D-fructofuranose 6-phosphate(2-)  (intracellular)
   Genes: CSSP291_10135 or CSSP291_19120 or CSSP291_01110 or CSSP291_17935

4. D-Fructose-1,6-bisphosphate 1-phosphohydrolase, EC 3.1.3.11
   H2O + D-fructofuranose 1,6-bisphosphate(4-) ⇌ beta-D-fructofuranose 6-phosphate(2-) + phosphate  (intracellular)
   Genes: CSSP291_01110 or CSSP291_17935 or CSSP291_10135 or CSSP291_19120

5. 3-Phosphoserine:2-oxoglutarate aminotransferase, EC 2.6.1.52
   2-oxoglutarate + O-phospho-L-serine ⇌ 3-phospho-hydroxypyruvate + L-glutamate  (intracellular)
   Genes: CSSP291_11365

6. 3-Phospho-D-glycerate:NAD+ 2-oxidoreductase, EC 1.1.1.95
   H(+) + NADH(2-) + 3-phospho-hydroxypyruvate ⇌ 3-phospho-D-glycerate + NAD(+)  (intracellular)
   Genes: CSSP291_02135

7. 2-Phospho-D-glycerate 2,3-phosphomutase, EC 5.4.2.1, 5.4.2.4
   3-phospho-D-glycerate ⇌ 2-phospho-D-glycerate  (intracellular)
   Genes: CSSP291_12275 or CSSP291_15475 or CSSP291_19065 or CSSP291_20513

8. 2-phospho-D-glycerate hydro-lyase (phosphoenolpyruvate-forming), EC 4.2.1.11
   H2O + phosphoenolpyruvate ⇌ 2-phospho-D-glycerate  (intracellular)
   Genes: CSSP291_02655

9. (S)-malate:NAD+ oxidoreductase, EC 1.1.1.299, 1.1.1.37, 1.1.1.38
   H(+) + NADH(2-) + oxaloacetate ⇌ NAD(+) + (S)-malate  (intracellular)
   Genes: CSSP291_16820

10. D-Glycerate:NAD+ 2-oxidoreductase, EC 1.1.1.26, 1.1.1.29, 1.1.1.79, 1.1.1.81
   H(+) + NADH(2-) + 3-hydroxypyruvate ⇌ D-glycerate + NAD(+)  (intracellular)
   Genes: CSSP291_10920

11. Formate:NAD+ oxidoreductase, EC 1.2.1.2
   formate + NAD(+) ⇌ NADH(2-) + CO(2)  (intracellular)
   Genes: CSSP291_09755 or CSSP291_09760 or CSSP291_09780 or CSSP291_14015 or CSSP291_17845 or CSSP291_17850 or CSSP291_17855 or CSSP291_17860

12. phosphate:oxaloacetate carboxy-lyase (adding phosphate;phosphoenolpyruvate-forming), EC 4.1.1.31
   H(+) + oxaloacetate + phosphate ⇌ CO(2) + H2O + phosphoenolpyruvate  (intracellular)
   Genes: CSSP291_17615 or CSSP291_19975

13. pyruvate:ferredoxin 2-oxidoreductase (CoA-acetylating), EC 1.2.7.-, 1.2.7.1
   H(+) + CO(2) + reduced ferredoxin + acetyl-CoA(4-) ⇌ CoA + oxidized ferredoxin + pyruvate  (intracellular)
   Genes: CSSP291_07645 or CSSP291_11385 or CSSP291_14905 or CSSP291_14910 or CSSP291_14915 or CSSP291_08195

14. ATP:pyruvate,water phosphotransferase, EC 2.7.9.2
   H2O + pyruvate + ATP ⇌ 2 H(+) + AMP + phosphoenolpyruvate + phosphate  (intracellular)
   Genes: CSSP291_09995 or CSSP291_06790 or CSSP291_09920

15. formate:NADP+ oxidoreductase, EC 1.2.1.2, 1.2.1.43
   formate + NADP(+) ⇌ CO(2) + NADPH  (intracellular)
   Genes: CSSP291_09755 or CSSP291_09760 or CSSP291_09780 or CSSP291_14015 or CSSP291_17845 or CSSP291_17850 or CSSP291_17855 or CSSP291_17860

16. S-(hydroxymethyl)glutathione dehydrogenase, EC 1.-.-.-, 1.1.1.284
   H(+) + NADH(2-) + S-formylglutathionate(1-) ⇌ S-(hydroxymethyl)glutathione(1-) + NAD(+)  (intracellular)
   Genes: CSSP291_08345

17. methanol:NAD+ oxidoreductase, EC 1.1.1.244
   H(+) + NADH(2-) + formaldehyde ⇌ methanol + NAD(+)  (intracellular)
   Genes: CSSP291_01950 or CSSP291_10180

18. Methanol:oxygen oxidereductase, EC 1.1.3.13
   hydrogen peroxide + formaldehyde ⇌ methanol + dioxygen  (intracellular)
   Genes: CSSP291_01950 or CSSP291_10180

19. methanol:ferricytochrome-c oxidoreductase, EC 1.1.2.7
   2 H(+) + 2 ferrocytochrome c + formaldehyde ⇌ methanol + 2 ferricytochrome c  (intracellular)
   Genes: CSSP291_01950 or CSSP291_10180

20. O-phospho-L-serine phosphohydrolase, EC 3.1.3.2, 3.1.3.26, 3.1.3.3, 3.1.3.8
   H2O + O-phospho-L-serine ⇌ L-serine + phosphate  (intracellular)
   Genes: CSSP291_15570

21. 5,10-Methylenetetrahydrofolate:glycine hydroxymethyltransferase, EC 2.1.2.1
   (6R)-5,10-methylenetetrahydrofolate + H2O + glycine ⇌ L-serine + (6S)-5,6,7,8-tetrahydrofolate  (intracellular)
   Genes: CSSP291_03505 or CSSP291_02175

22. 5,10-methylenetetrahydromethanopterin:glycine hydroxymethyltransferase, EC 2.1.2.-, 2.1.2.1
   H2O + glycine + 5,10-methylenetetrahydromethanopterin(3-) ⇌ L-serine + 5,6,7,8-tetrahydromethanopterin(3-)  (intracellular)
   Genes: CSSP291_03505

23. L-Serine:glyoxylate aminotransferase, EC 2.6.1.45
   L-serine + glyoxylate ⇌ glycine + 3-hydroxypyruvate  (intracellular)
   Genes: CSSP291_03505

24. acetyl-CoA:phosphate acetyltransferase, EC 2.3.1.8
   CoA + acetyl phosphate(2-) ⇌ acetyl-CoA(4-) + phosphate  (intracellular)
   Genes: CSSP291_04670

25. Acetate:CoA ligase (AMP-forming), EC 6.2.1.1
   diphosphate(3-) + AMP + acetyl-CoA(4-) ⇌ CoA + acetate + ATP  (intracellular)
   Genes: CSSP291_00555

26. ATP:acetate phosphotransferase, EC 2.7.2.1, 2.7.2.15
   acetyl phosphate(2-) + ADP ⇌ acetate + ATP  (intracellular)
   Genes: CSSP291_04675

27. S-Formylglutathione hydrolase, EC 3.1.2.12
   H2O + S-formylglutathionate(1-) ⇌ H(+) + formate + glutathione  (intracellular)
   Genes: CSSP291_05145

Subsystem: Methane metabolism